Pathway: Cationic antimicrobial peptide (CAMP) resistance - Beijerinckiaceae bacterium MG08
KEGG pathway bbai01503
Organism: Beijerinckiaceae bacterium MG08 (Prokaryotes > Bacteria > Alphaproteobacteria > unclassified Beijerinckiaceae)
Genes are placed on KEGG's reference pathway by orthology. The organism may not use every step.
Only part of this genome's gene assignments is listed here.
Class: Human Diseases > Drug resistance: antimicrobial

Genes:
  CU048_13555: efflux transporter periplasmic adaptor subunit [K03585]
  CU048_14310: efflux RND transporter periplasmic adaptor subunit [K03585]
